One subsystem of Latilactobacillus_curvatus_ELA214388_testmultiplegenomes (TheMEMOLab/SalmonMicrobialGenomeAtlas_SMGA), a genome-scale metabolic model of Latilactobacillus curvatus: 4 reactions and 4 genes.

reaction | equation | compartment | EC | gene rule | PMID
Citrate Lyase | Citrate -> Acetate + Oxaloacetate | cytosol | 4.1.3.6 | Latilactobacillus_curvatus_ELA214388__testmultiplegenomes.RAST.CDS.945 or Latilactobacillus_curvatus_ELA214388__testmultiplegenomes.RAST.CDS.946 or Latilactobacillus_curvatus_ELA214388__testmultiplegenomes.RAST.CDS.944 | -
fumarate reductase | 2-Demethylmenaquinol 8 + Fumarate -> 2-Demethylmenaquinone 8 + Succinate | cytosol | 1.3.99.1 | - | -
fumarate reductase | Fumarate + Ubiquinol-8 -> Ubiquinone-8 + Succinate | cytosol | - | - | -
malic enzyme (NAD) | L-malate + NAD+ -> CO2 + NADH + Pyruvate | cytosol | 1.1.1.38, 1.1.1.39 | Latilactobacillus_curvatus_ELA214388__testmultiplegenomes.RAST.CDS.1256 | -

Subsystem: Citric acid cycle